tetrapyrrole biosynthesis I (from glutamate) in an organism or community that the file does not name
Subsystem of BL7 (wtscott31/megasphaera-mjr8396c-gem), a genome-scale metabolic model of an organism or community that the file does not name. It holds 6 reactions and 6 genes.

1. 5-aminolevulinate hydro-lyase (adding 5-aminolevulinate and cyclizing; porphobilinogen-forming), EC 4.2.1.24
   2 5-Aminolevulinate => 2 H2O + H+ + Porphobilinogen  (cytosol)
   Genes: APHX01000021_1_10

2. porphobilinogen:(4-[2-carboxyethyl]-3-[carboxymethyl]pyrrol-2-yl)methyltransferase (hydrolysing), EC 2.5.1.61
   H2O + 4 Porphobilinogen => 4 NH3 + Hydroxymethylbilane  (cytosol)
   Genes: APHX01000021_1_12

3. Hydroxymethylbilane hydro-lyase(cyclizing), EC 4.2.1.75
   Hydroxymethylbilane <=> H2O + UroporphyrinogenIII  (cytosol)
   Genes: APHX01000021_1_11

4. (S)-4-Amino-5-oxopentanoate 4,5-aminomutase, EC 5.4.3.8
   5-Aminolevulinate <=> L-Glutamate1-semialdehyde  (cytosol)
   Genes: APHX01000021_1_7

5. L-glutamate-semialdehyde: NADP+ oxidoreductase(L-glutamyl-tRNA(Glu)-forming), EC 1.2.1.70
   H+ + NADPH + L-Glutamyl-tRNA-Glu => NADP + L-Glutamate1-semialdehyde + tRNA-Glu  (cytosol)
   Genes: APHX01000021_1_9

6. L-Glutamate:tRNA(Glu) ligase (AMP-forming), EC 6.1.1.17
   ATP + L-Glutamate + tRNA-Glu => PPi + H+ + AMP + L-Glutamyl-tRNA-Glu  (cytosol)
   Genes: APHX01000046_1_42

Genes: APHX01000021_1_10, APHX01000021_1_12, APHX01000021_1_7, APHX01000021_1_11, APHX01000021_1_9, APHX01000046_1_42